Pathway: Methane metabolism - Sulfitobacter sp. TCYB15
KEGG pathway suly00680
Organism: Sulfitobacter sp. TCYB15 (Prokaryotes > Bacteria > Alphaproteobacteria > Sulfitobacter)
Projected from a reference pathway through KEGG orthologs, so not all of it need apply to this organism.
Only part of this genome's gene assignments is listed here.
Class: Metabolism > Energy metabolism

Reactions
* Glycine => L-Serine. 5,10-Methylenetetrahydrofolate + Glycine + H2O <=> Tetrahydrofolate + L-Serine (R00945, EC 2.1.2.1). Catalysed by glycine hydroxymethyltransferase: glyA (ABM428_12675).
* 2-Phospho-D-glycerate <=> Phosphoenolpyruvate. 2-Phospho-D-glycerate <=> Phosphoenolpyruvate + H2O (R00658, EC 4.2.1.11). Catalysed by enolase 1/2/3: eno (ABM428_10255).
* Oxaloacetate => (S)-Malate. (S)-Malate + NAD+ <=> Oxaloacetate + NADH + H+ (R00342, EC 1.1.1.37). Catalysed by malate dehydrogenase: mdh (ABM428_03970).
* (2R)-3-Sulfolactate => 3-Sulfopyruvate. (2R)-3-Sulfolactate + NAD+ <=> 3-Sulfopyruvate + NADH + H+ (R07136, EC 1.1.1.37). Catalysed by malate dehydrogenase: mdh.
* O-Phospho-L-serine => L-Serine. O-Phospho-L-serine + H2O <=> L-Serine + Orthophosphate (R00582, EC 3.1.3.3). Catalysed by phosphoserine phosphatase: serB (ABM428_01280).
* L-Serine => 5,10-Methylenetetrahydromethanopterin. L-Serine + 5,6,7,8-Tetrahydromethanopterin <=> 5,10-Methylenetetrahydromethanopterin + Glycine + H2O (R09099, EC 2.1.2.1). Catalysed by glycine hydroxymethyltransferase: glyA.
* 2-Phospho-D-glycerate <=> 3-Phospho-D-glycerate (R01518, EC 5.4.2.12). Catalysed by 2,3-bisphosphoglycerate-independent phosphoglycerate mutase: gpmI (ABM428_01030).
* Formate => CO2. Formate + NAD+ <=> H+ + CO2 + NADH (R00519, EC 1.17.1.9). Catalysed by formate dehydrogenase iron-sulfur subunit: fdh3B (ABM428_00540).
* S-(Hydroxymethyl)glutathione => S-Formylglutathione. S-(Hydroxymethyl)glutathione + NAD+ <=> S-Formylglutathione + NADH + H+ (R06983, EC 1.1.1.284). Catalysed by S-(hydroxymethyl)glutathione dehydrogenase / alcohol dehydrogenase: ABM428_06160.
* S-Formylglutathione => Formate. S-Formylglutathione + H2O <=> Formate + Glutathione (R00527, EC 3.1.2.12). Catalysed by S-formylglutathione hydrolase: fghA (ABM428_00930).
